A KEGG organism pathway
Organism: Halodesulfurarchaeum formicicum HSR6 (Prokaryotes > Archaea > Methanobacteriota > Halodesulfurarchaeum)
Genes are placed on KEGG's reference pathway by orthology. The organism may not use every step.

## Reaction sequence 1
Step 1: 5-Phospho-alpha-D-ribose 1-diphosphate + L-Glutamine => 5-Phosphoribosylamine. 5-Phosphoribosylamine + Diphosphate + L-Glutamate <=> L-Glutamine + 5-Phospho-alpha-D-ribose 1-diphosphate + H2O (R01072, EC 2.4.2.14). Catalysed by amidophosphoribosyltransferase: purF (HSR6_0725).
Step 2: 5-Phosphoribosylamine => 5'-Phosphoribosylglycinamide. ATP + 5-Phosphoribosylamine + Glycine <=> ADP + Orthophosphate + 5'-Phosphoribosylglycinamide (R04144, EC 6.3.4.13). Catalysed by phosphoribosylamine---glycine ligase: purD (HSR6_0598), purD2 (HSR6_2075).
Step 3: 5'-Phosphoribosylglycinamide => 5'-Phosphoribosyl-N-formylglycinamide. 10-Formyltetrahydrofolate + 5'-Phosphoribosylglycinamide <=> Tetrahydrofolate + 5'-Phosphoribosyl-N-formylglycinamide (R04325, EC 2.1.2.2). Catalysed by phosphoribosylglycinamide/phosphoribosylaminoimidazolecarboxamide formyltransferase: purH (HSR6_1408).
Step 4: 5'-Phosphoribosyl-N-formylglycinamide => 2-(Formamido)-N1-(5'-phosphoribosyl)acetamidine. ATP + 5'-Phosphoribosyl-N-formylglycinamide + L-Glutamine + H2O <=> ADP + Orthophosphate + 2-(Formamido)-N1-(5'-phosphoribosyl)acetamidine + L-Glutamate (R04463, EC 6.3.5.3). Catalysed by phosphoribosylformylglycinamidine synthase subunit PurS: purS (HSR6_2041); phosphoribosylformylglycinamidine synthase subunit PurQ / glutaminase: purQ (HSR6_2040); phosphoribosylformylglycinamidine synthase subunit PurL: purL (HSR6_1373).
Step 5: 2-(Formamido)-N1-(5'-phosphoribosyl)acetamidine => Aminoimidazole ribotide. ATP + 2-(Formamido)-N1-(5'-phosphoribosyl)acetamidine <=> ADP + Orthophosphate + Aminoimidazole ribotide (R04208, EC 6.3.3.1). Catalysed by phosphoribosylformylglycinamidine cyclo-ligase: purM (HSR6_0854).
Step 6: Aminoimidazole ribotide => 5-Carboxyamino-1-(5-phospho-D-ribosyl)imidazole. ATP + Aminoimidazole ribotide + HCO3- <=> ADP + Orthophosphate + 5-Carboxyamino-1-(5-phospho-D-ribosyl)imidazole (R07404, EC 6.3.4.18). Catalysed by 5-(carboxyamino)imidazole ribonucleotide synthase: purK (HSR6_1219).
Step 7: 5-Carboxyamino-1-(5-phospho-D-ribosyl)imidazole <=> 1-(5-Phospho-D-ribosyl)-5-amino-4-imidazolecarboxylate (R07405, EC 5.4.99.18). Catalysed by 5-(carboxyamino)imidazole ribonucleotide mutase: purE (HSR6_1218).
Step 8: 1-(5-Phospho-D-ribosyl)-5-amino-4-imidazolecarboxylate <=> 1-(5'-Phosphoribosyl)-5-amino-4-(N-succinocarboxamide)-imidazole. ATP + 1-(5-Phospho-D-ribosyl)-5-amino-4-imidazolecarboxylate + L-Aspartate <=> ADP + Orthophosphate + 1-(5'-Phosphoribosyl)-5-amino-4-(N-succinocarboxamide)-imidazole (R04591, EC 6.3.2.6). Catalysed by phosphoribosylaminoimidazole-succinocarboxamide synthase: purC (HSR6_2042).
Step 9: 1-(5'-Phosphoribosyl)-5-amino-4-(N-succinocarboxamide)-imidazole <=> 1-(5'-Phosphoribosyl)-5-amino-4-imidazolecarboxamide. 1-(5'-Phosphoribosyl)-5-amino-4-(N-succinocarboxamide)-imidazole <=> Fumarate + 1-(5'-Phosphoribosyl)-5-amino-4-imidazolecarboxamide (R04559, EC 4.3.2.2). Catalysed by adenylosuccinate lyase: purB (HSR6_1407).
Step 10: 1-(5'-Phosphoribosyl)-5-amino-4-imidazolecarboxamide => 1-(5'-Phosphoribosyl)-5-formamido-4-imidazolecarboxamide. 10-Formyltetrahydrofolate + 1-(5'-Phosphoribosyl)-5-amino-4-imidazolecarboxamide <=> Tetrahydrofolate + 1-(5'-Phosphoribosyl)-5-formamido-4-imidazolecarboxamide (R04560, EC 2.1.2.3). Catalysed by phosphoribosylglycinamide/phosphoribosylaminoimidazolecarboxamide formyltransferase: purH.
Step 11: 1-(5'-Phosphoribosyl)-5-formamido-4-imidazolecarboxamide <=> IMP. IMP + H2O <=> 1-(5'-Phosphoribosyl)-5-formamido-4-imidazolecarboxamide (R01127, EC 3.5.4.10). Catalysed by IMP cyclohydrolase: purO (HSR6_0014).

## Reaction sequence 2
Step 1: IMP => N6-(1,2-Dicarboxyethyl)-AMP. GTP + IMP + L-Aspartate <=> GDP + Orthophosphate + N6-(1,2-Dicarboxyethyl)-AMP (R01135, EC 6.3.4.4). Catalysed by adenylosuccinate synthase: purA (HSR6_1357).
Step 2: N6-(1,2-Dicarboxyethyl)-AMP => AMP. N6-(1,2-Dicarboxyethyl)-AMP <=> Fumarate + AMP (R01083, EC 4.3.2.2). Catalysed by adenylosuccinate lyase: purB.
Step 3: AMP <=> ADP. ATP + AMP <=> 2 ADP (R00127, EC 2.7.4.3). Catalysed by adenylate kinase: adk (HSR6_0444); adenylate kinase: adk2 (HSR6_0926).
Step 4: ADP <=> ATP. ATP + NDP <=> ADP + Nucleoside triphosphate (R00331, EC 2.7.4.6). Catalysed by nucleoside-diphosphate kinase: ndk (HSR6_0782).

## Reaction sequence 3 (genes listed for only part of it)
Step 1: IMP => Xanthosine 5'-phosphate. IMP + NAD+ + H2O <=> Xanthosine 5'-phosphate + NADH + H+ (R01130, EC 1.1.1.205). Catalysed by IMP dehydrogenase: guaB (HSR6_0946), guaB2 (HSR6_1412).
Step 2: Xanthosine 5'-phosphate => GMP. ATP + Xanthosine 5'-phosphate + Ammonia <=> AMP + Diphosphate + GMP (R01230, EC 6.3.5.2). Catalysed by GMP synthase (glutamine-hydrolysing): guaA (HSR6_0273), guaA2 (HSR6_0686), guaA3 (HSR6_1563). Alternatively: ATP + Xanthosine 5'-phosphate + L-Glutamine + H2O <=> AMP + Diphosphate + GMP + L-Glutamate (R01231, EC 6.3.5.2). Catalysed by GMP synthase (glutamine-hydrolysing): guaA, guaA2, guaA3.
Step 3: GMP <=> GDP. Reaction R00332. No gene is listed for this step.
Step 4: GDP <=> GTP. ATP + GDP <=> ADP + GTP (R00330, EC 2.7.4.6). Catalysed by nucleoside-diphosphate kinase: ndk.

## Reaction sequence 4
Step 1: ADP => dADP. dADP + Thioredoxin disulfide + H2O <=> Thioredoxin + ADP (R02017, EC 1.17.4.1). Catalysed by ribonucleoside-diphosphate reductase alpha chain: nrdJ (HSR6_0465).
Step 2: dADP <=> dATP. ATP + dADP <=> ADP + dATP (R01137, EC 2.7.4.6). Catalysed by nucleoside-diphosphate kinase: ndk.
Step 3: New starting compound: GDP => dGDP. dGDP + Thioredoxin disulfide + H2O <=> GDP + Thioredoxin (R02019, EC 1.17.4.1). Catalysed by ribonucleoside-diphosphate reductase alpha chain: nrdJ.
Step 4: dGDP <=> dGTP. ATP + dGDP <=> ADP + dGTP (R01857, EC 2.7.4.6). Catalysed by nucleoside-diphosphate kinase: ndk.
Step 5: New starting compound: CDP => dCDP. dCDP + Thioredoxin disulfide + H2O <=> Thioredoxin + CDP (R02024, EC 1.17.4.1). Catalysed by ribonucleoside-diphosphate reductase alpha chain: nrdJ.
Step 6: dCDP => dCTP. ATP + dCDP <=> ADP + dCTP (R02326, EC 2.7.4.6). Catalysed by nucleoside-diphosphate kinase: ndk.
Step 7: New starting compound: UDP => dUDP. dUDP + Thioredoxin disulfide + H2O <=> Thioredoxin + UDP (R02018, EC 1.17.4.1). Catalysed by ribonucleoside-diphosphate reductase alpha chain: nrdJ.
Step 8: dUDP => dUTP. ATP + dUDP <=> ADP + dUTP (R02331, EC 2.7.4.6). Catalysed by nucleoside-diphosphate kinase: ndk.

## Further reactions
- IMP => Inosine. IMP + H2O <=> Inosine + Orthophosphate (R01126, EC 3.1.3.5). Catalysed by 5'/3'-nucleotidase: surE2 (HSR6_0755).
- AMP => Adenosine. AMP + H2O <=> Adenosine + Orthophosphate (R00183, EC 3.1.3.5). Catalysed by 5'/3'-nucleotidase: surE2.
- GMP => Guanosine. GMP + H2O <=> Guanosine + Orthophosphate (R01227, EC 3.1.3.5). Catalysed by 5'/3'-nucleotidase: surE2.
- Guanosine <=> Guanine. Guanosine + Orthophosphate <=> Guanine + alpha-D-Ribose 1-phosphate (R02147, EC 2.4.2.15). Catalysed by guanosine phosphorylase: udp2 (HSR6_1936).
- D-Ribose 5-phosphate => 5-Phospho-alpha-D-ribose 1-diphosphate. ATP + D-Ribose 5-phosphate <=> AMP + 5-Phospho-alpha-D-ribose 1-diphosphate (R01049, EC 2.7.6.1). Catalysed by ribose-phosphate pyrophosphokinase: prsA (HSR6_0095).
- 1-(5'-Phosphoribosyl)-5-amino-4-imidazolecarboxamide <=> 5-Amino-4-imidazolecarboxyamide. 1-(5'-Phosphoribosyl)-5-amino-4-imidazolecarboxamide + Diphosphate <=> 5-Amino-4-imidazolecarboxyamide + 5-Phospho-alpha-D-ribose 1-diphosphate (R04378, EC 2.4.2.7). Catalysed by adenine phosphoribosyltransferase: apt (HSR6_1056).
- dAMP <=> dADP. ATP + dAMP <=> ADP + dADP (R01547, EC 2.7.4.3). Catalysed by adenylate kinase: adk; adenylate kinase: adk2.
- dAMP <=> Deoxyadenosine. dAMP + H2O <=> Deoxyadenosine + Orthophosphate (R02088, EC 3.1.3.5). Catalysed by 5'/3'-nucleotidase: surE2.
- AMP <=> Adenine. AMP + Diphosphate <=> Adenine + 5-Phospho-alpha-D-ribose 1-diphosphate (R00190, EC 2.4.2.7). Catalysed by adenine phosphoribosyltransferase: apt.
- Xanthosine 5'-phosphate => Xanthosine. Xanthosine 5'-phosphate + H2O <=> Xanthosine + Orthophosphate (R02719, EC 3.1.3.5). Catalysed by 5'/3'-nucleotidase: surE2.
- ADP => P1,P4-Bis(5'-adenosyl)tetraphosphate. ADP + ATP <=> Orthophosphate + P1,P4-Bis(5'-adenosyl)tetraphosphate (R00126, EC 2.7.7.53). Catalysed by ATP adenylyltransferase: HSR6_1927.
- ATP => 3',5'-Cyclic AMP. ATP <=> 3',5'-Cyclic AMP + Diphosphate (R00089, EC 4.6.1.1). Catalysed by adenylate cyclase, class 2: cyaB (HSR6_0594).
- dGTP => dGMP. dGTP + H2O <=> dGMP + Diphosphate (R01855, EC 3.6.1.-). Catalysed by XTP/dITP diphosphohydrolase: rdgB (HSR6_1991).
- dGMP <=> Deoxyguanosine. dGMP + H2O <=> Deoxyguanosine + Orthophosphate (R01968, EC 3.1.3.5). Catalysed by 5'/3'-nucleotidase: surE2.
- N6-Succino-2-amino-2'-deoxyadenylate => dZMP. N6-Succino-2-amino-2'-deoxyadenylate <=> dZMP + Fumarate (R12851, EC 4.3.2.2). Catalysed by adenylosuccinate lyase: purB.
- dZDP => dZTP. dZDP + ATP <=> dZTP + ADP (R12853, EC 2.7.4.6). Catalysed by nucleoside-diphosphate kinase: ndk.
- dGTP => Deoxyguanosine. dGTP + H2O <=> Deoxyguanosine + Triphosphate (R01856, EC 3.1.5.1). Catalysed by dGTPase: dgt (HSR6_0966).
- GTP => 3',5'-Cyclic GMP. GTP <=> 3',5'-Cyclic GMP + Diphosphate (R00434, EC 4.6.1.1). Catalysed by adenylate cyclase, class 2: cyaB.
- IDP <=> ITP. ATP + IDP <=> ADP + ITP (R00722, EC 2.7.4.6). Catalysed by nucleoside-diphosphate kinase: ndk.
- ITP => IMP. ITP + H2O <=> IMP + Diphosphate (R00720, EC 3.6.1.66). Catalysed by XTP/dITP diphosphohydrolase: rdgB.
- ADP-ribose => D-Ribose 5-phosphate. ADP-ribose + H2O <=> AMP + D-Ribose 5-phosphate (R01054, EC 3.6.1.13, 3.6.1.-). Catalysed by ADP-ribose diphosphatase: nudF (HSR6_1650), nudF2 (HSR6_2028).
- alpha-D-Ribose 1-phosphate <=> D-Ribose 5-phosphate (R01057, EC 5.4.2.2, 5.4.2.7). Catalysed by phosphomannomutase / phosphoglucomutase: pmu (HSR6_0096); phosphopentomutase: pmm (HSR6_0824).
- XTP => Xanthosine 5'-phosphate. XTP + H2O <=> Xanthosine 5'-phosphate + Diphosphate (R02720, EC 3.6.1.66). Catalysed by XTP/dITP diphosphohydrolase: rdgB.
- dIDP <=> dITP. ATP + dIDP <=> ADP + dITP (R03530, EC 2.7.4.6). Catalysed by nucleoside-diphosphate kinase: ndk.
- dITP => 2'-Deoxyinosine 5'-phosphate. dITP + H2O <=> 2'-Deoxyinosine 5'-phosphate + Diphosphate (R03531, EC 3.6.1.66). Catalysed by XTP/dITP diphosphohydrolase: rdgB.
- 3'-AMP => Adenosine. 3'-AMP + H2O <=> Adenosine + Orthophosphate (R01562, EC 3.1.3.6). Catalysed by 5'/3'-nucleotidase: surE2.
- Guanosine 3'-phosphate => Guanosine. Guanosine 3'-phosphate + H2O <=> Guanosine + Orthophosphate (R02148, EC 3.1.3.6). Catalysed by 5'/3'-nucleotidase: surE2.
- Adenylyl sulfate => P1,P4-Bis(5'-adenosyl)tetraphosphate. Adenylyl sulfate + ATP <=> Sulfate + P1,P4-Bis(5'-adenosyl)tetraphosphate (R01618, EC 2.7.7.53). Catalysed by ATP adenylyltransferase: HSR6_1927.

The pathway described above: Purine metabolism - Halodesulfurarchaeum formicicum HSR6
KEGG pathway hhsr00230
Class: Metabolism > Nucleotide metabolism

## Modules complete in this genome
- De novo purine biosynthesis, PRPP + glutamine => IMP (M00048)
- Adenine ribonucleotide biosynthesis, IMP => ADP,ATP (M00049)
- PRPP biosynthesis, ribose-5P => PRPP (M00005)
- Pentose bisphosphate pathway (nucleoside degradation), archaea, nucleoside/NMP => 3-PGA/glycerone phosphate (M00968)
